One subsystem of matlab_r5 (LabFisUFV/lista-GEM), a genome-scale metabolic model of Rhodotorula toruloides: 7 reactions and 5 genes.

1. choline kinase, EC 2.7.1.32
   ATP + choline => ADP + choline phosphate + H+  (cytoplasm)
   Genes: RHTO_05278
   Note: Included by getModelFromHomology

2. choline phosphate cytididyltransferase, EC 2.7.7.15
   choline phosphate + CTP + H+ => CDP-choline + diphosphate  (cytoplasm)
   Genes: RHTO_03360
   Note: Included by getModelFromHomology

3. ethanolamine kinase, EC 2.7.1.32, 2.7.1.82
   ATP + ethanolamine => ADP + H+ + O-phosphoethanolamine  (cytoplasm)
   Genes: RHTO_05278
   Note: Included by getModelFromHomology

4. phosphoethanolamine cytidyltransferase, EC 2.7.7.14
   CTP + H+ + O-phosphoethanolamine => CDP-ethanolamine + diphosphate  (cytoplasm)
   Genes: RHTO_03360
   Note: Identified from homology, manual curation

5. glycerol-3-phosphate dehydrogenase (NAD), EC 1.1.1.8
   dihydroxyacetone phosphate + H+ + NADH => glycerol 3-phosphate + NAD  (cytoplasm)
   Genes: RHTO_02273 or RHTO_08013
   Note: Included by getModelFromHomology

6. glycerol-3-phosphate dehydrogenase (fad), EC 1.1.5.3
   FAD + glycerol 3-phosphate => dihydroxyacetone phosphate + FADH2  (mitochondrion)
   Genes: RHTO_07665
   Note: Included by getModelFromHomology

7. glycerol-3-phosphate dehydrogenase (NAD), EC 1.1.1.8
   dihydroxyacetone phosphate + H+ + NADH => glycerol 3-phosphate + NAD  (mitochondrion)
   Genes: RHTO_02273 or RHTO_08013
   Note: Included by getModelFromHomology

Subsystem: Glycerophospholipid metabolism